# De Novo Triacylglycerol Biosynthesis TG(i-21:0/i-14:0/a-15:0) (SMP0041302, PW042206)

Organism: Homo sapiens
Category: Metabolic

## Steps
1. NADH + Dihydroxyacetone phosphate + Hydrogen Ion => NAD + Glycerol 3-phosphate; catalysed by Glycerol-3-phosphate dehydrogenase [NAD(+)], cytoplasmic (GPD1)
2. Isoheneicosanoyl-CoA + Glycerol 3-phosphate => Coenzyme A + LPA(i-21:0/0:0); catalysed by Glycerol-3-phosphate acyltransferase 1, mitochondrial (GPAM)
3. LPA(i-21:0/0:0) + Isotetradecanoyl-CoA => Coenzyme A + PA(i-21:0/i-14:0); catalysed by 1-acyl-sn-glycerol-3-phosphate acyltransferase alpha (AGPAT1)
4. Water + PA(i-21:0/i-14:0) => DG(i-21:0/i-14:0/0:0) + Phosphate; catalysed by Phosphatidate phosphatase LPIN1 (LPIN1)
5. Anteisopentadecanoyl-CoA + DG(i-21:0/i-14:0/0:0) => Coenzyme A + TG(i-21:0/i-14:0/a-15:0); catalysed by Diacylglycerol O-acyltransferase 1 (DGAT1)

## Linked pathways
Glycolysis via Dihydroxyacetone phosphate

## Proteins
Glycerol-3-phosphate acyltransferase 1, mitochondrial (GPAM, Q9HCL2); Glycerol-3-phosphate dehydrogenase [NAD(+)], cytoplasmic (GPD1, P21695); 1-acyl-sn-glycerol-3-phosphate acyltransferase alpha (AGPAT1, Q99943); Diacylglycerol O-acyltransferase 1 (DGAT1, O75907); Phosphatidate phosphatase LPIN1 (LPIN1, Q14693)

## Metabolites
Anteisopentadecanoyl-CoA; Coenzyme A; DG(i-21:0/i-14:0/0:0); Dihydroxyacetone phosphate; Glycerol 3-phosphate; Hydrogen Ion; Isoheneicosanoyl-CoA; Isotetradecanoyl-CoA; LPA(i-21:0/0:0); NAD; NADH; PA(i-21:0/i-14:0); Phosphate; TG(i-21:0/i-14:0/a-15:0); Water

## Description
A triglyceride (TG, triacylglycerol, TAG, or triacylglyceride) is an ester derived from glycerol and three fatty acids. Triglycerides are the main constituents of body fat in humans and other animals, as well as vegetable fat. They are also present in the blood to enable the bidirectional transference of adipose fat and blood glucose from the liver, and are a major component of human skin oils. (Wikipedia) De novo biosynthesis of triglycerides is also known as the phosphatidic acid pathway, and it is mainly associated with the liver and adipose tissue. All membrane-localized enzymes are coloured dark green in the image. First, dihydroxyacetone phosphate (or glycerone phosphate) from glycolysis is used by the cytosolic enzyme glycerol-3-phosphate dehydrogenase [NAD(+)] to synthesize sn-glycerol 3-phosphate. Second, the mitochondrial outer membrane enzyme glycerol-3-phosphate acyltransferase esterifies an acyl-group to the sn-1 position of sn-glycerol 3-phosphate to form 1-acyl-sn-glycerol 3-phosphate (lysophosphatidic acid or LPA). The next three steps are localized to the endoplasmic reticulum membrane. The enzyme 1-acyl-sn-glycerol-3-phosphate acyltransferase converts LPA into phosphatidic acid (1,2-diacyl-sn-glycerol 3-phosphate) by esterifying an acyl-group to the sn-2 position of the glycerol backbone. Next, magnesium-dependent phosphatidate phosphatase catalyzes the conversion of phosphatidic acid into diacylglycerol. Last, the enzyme diacylglycerol O-acyltransferase synthesizes triacylglycerol from diacylglycerol and a fatty acyl-CoA.

## References
PMID 18238778, PMID 21873652, PMID 16214399, PMID 8944226, PMID 24549054, PMID 7772607, PMID 14702039, PMID 17974005